Nitrogen metabolism in Burkholderia mallei ATCC 23344
Subsystem of KBase model GCF_000011705.1, a genome-scale metabolic model of Burkholderia mallei ATCC 23344. It holds 8 reactions and 12 genes.
The model file names no subsystems; reactions are grouped by the subsystem or pathway that their identifiers have in BiGG, VMH, KEGG or MetaCyc, so a group may be only a fragment of its pathway.

1. nitric-oxide:oxidized azurin oxidoreductase (rxn05890_c0), EC 1.7.2.1
   H2O + NO + Oxidized azurin <=> 2 H+ + Nitrite + Reduced azurin  (cytosol)
   Genes: BMAA0755
   KEGG R00785

2. ammonium-hydroxide:NADP+ oxidoreductase (rxn00568_c0), EC 1.6.6.-, 1.7.1.15, 1.7.1.4
   3 NADH + 5 H+ + Nitrite => 2 H2O + 3 NAD + NH3  (cytosol)
   Genes: BMAA1085 and BMA3130 and BMAA1086 and BMA3132 and BMA3131 and BMAA1084

3. Nitrite reductase (NAD(P)H) (rxn00569_c0), EC 1.7.1.4
   3 NADPH + 5 H+ + Nitrite => 2 H2O + 3 NADP + NH3  (cytosol)
   Genes: (BMAA1086 and BMA3130) or (BMAA1085 and BMA3131)

4. carbonate hydro-lyase (carbon-dioxide-forming) (rxn00102_c0), EC 4.2.1.1
   H+ + H2CO3 <=> H2O + CO2  (cytosol)
   Genes: BMA2465 and BMA0095 and BMA1839
   KEGG R00132

5. nitric oxide, NAD(P)H2:oxygen oxidoreductase (rxn03990_c0), EC 1.14.12.17
   NADH + 2 O2 + 2 NO <=> NAD + H+ + 2 Nitrate  (cytosol)
   Genes: BMA2417
   KEGG R05724

6. nitric oxide, NADPH2:oxygen oxidoreductase (rxn03991_c0), EC 1.14.12.17
   NADPH + 2 O2 + 2 NO <=> NADP + H+ + 2 Nitrate  (cytosol)
   Genes: BMA2417
   KEGG R05725

7. Cyanate C-N-lyase (rxn02529_c0), EC 4.2.1.104
   H+ + H2CO3 + Cyanate <=> CO2 + Carbamate  (cytosol)
   Genes: BMA2466
   KEGG R03546

8. carbamate hydro-lyase (rxn05064_c0), EC 3.5.1.110, 4.2.1.104
   2 H+ + Carbamate <=> CO2 + NH3  (cytosol)
   Genes: BMA2466
   KEGG R07316